Chlorocyclohexane and chlorobenzene degradation - Pseudomonas aeruginosa PA1
KEGG pathway paep00361
Organism: Pseudomonas aeruginosa PA1 (Prokaryotes > Bacteria > other Gammaproteobacteria > Pseudomonas)
Projected from a reference pathway through KEGG orthologs, so not all of it need apply to this organism.
Class: Metabolism > Xenobiotics biodegradation and metabolism

## Reactions
  Chloroacetic acid => Glycolate. Chloroacetic acid + H2O <=> Glycolate + Hydrochloric acid (R05287, EC 3.8.1.2, 3.8.1.3). Catalysed by 2-haloacid dehalogenase: PA1S_22600; haloacetate dehalogenase: PA1S_15250.
  4-Chlorocatechol => 3-Chloro-cis,cis-muconate. 4-Chlorocatechol + Oxygen <=> 3-Chloro-cis,cis-muconate (R04258, EC 1.13.11.1). Catalysed by catechol 1,2-dioxygenase: PA1S_13110.
  3-Chloro-cis,cis-muconate => Protoanemonin. 3-Chloro-cis,cis-muconate <=> Protoanemonin + Hydrochloric acid + CO2 (R05390, EC 5.5.1.1). Catalysed by muconate cycloisomerase: PA1S_13100.
  Tetrachlorocatechol => Tetrachloro-cis,cis-muconate. Tetrachlorocatechol + Oxygen <=> Tetrachloro-cis,cis-muconate (R09134, EC 1.13.11.1). Catalysed by catechol 1,2-dioxygenase: PA1S_13110.
